S-adenosyl-L-methionine salvage I in an organism or community that the file does not name
Subsystem of akk_GCF_023516715.1 (Zhangjyfree/fast-mic-manuscript), a genome-scale metabolic model of an organism or community that the file does not name. It holds 4 reactions and 2 genes.

- Homocysteine + 5-Methyltetrahydropteroyltri-L-glutamate → L-Methionine + Tetrahydropteroyltri-L-glutamate in the cytosol. 5-Methyltetrahydropteroyltri-L-glutamate:L-homocysteine S-methyltransferase (EC 2.1.1.14), no gene assigned.
- H2O + ATP + L-Methionine → PPi + Phosphate + H+ + S-Adenosyl-L-methionine in the cytosol. ATP:L-methionine S-adenosyltransferase (EC 2.5.1.6), encoded by NZ_JAMGSI010000002_1_202.
- 5-Methyltetrahydropteroyltri-L-glutamate + Selenohomocysteine ⇌ Tetrahydropteroyltri-L-glutamate + Selenomethionine in the cytosol. 5-methyltetrahydropteroyltri-L-glutamate:L-selenohomocysteine Se-methyltransferase (EC 2.1.1.13), encoded by NZ_JAMGSI010000001_1_867.
- H2O + ATP + Selenomethionine → PPi + Phosphate + H+ + Se-Adenosylselenomethionine in the cytosol. ATP:L-selenomethione S-adenosyltransferase (EC 2.5.1.6), encoded by NZ_JAMGSI010000002_1_202.